Cardiolipin Biosynthesis CL(13:0/i-14:0/16:0/i-21:0) (PW273623)

Organism: Mus musculus
Category: Metabolic
Propagated by homology from PW199123

Summary:
Cardiolipin (CL) is an important component of the inner mitochondrial membrane where it constitutes about 20% of the total lipid composition. It is essential for the optimal function of numerous enzymes that are involved in mitochondrial energy metabolism (Wikipedia). Cardiolipin biosynthesis occurs mainly in the mitochondria, but there also exists an alternative synthesis route for CDP-diacylglycerol that takes place in the endoplasmic reticulum. This second route may supplement this pathway. All membrane-localized enzymes are coloured dark green in the image. First, dihydroxyacetone phosphate (or glycerone phosphate) from glycolysis is used by the cytosolic enzyme glycerol-3-phosphate dehydrogenase [NAD(+)] to synthesize sn-glycerol 3-phosphate. Second, the mitochondrial outer membrane enzyme glycerol-3-phosphate acyltransferase esterifies an acyl-group to the sn-1 position of sn-glycerol 3-phosphate to form 1-acyl-sn-glycerol 3-phosphate (lysophosphatidic acid or LPA). Third, the enzyme 1-acyl-sn-glycerol-3-phosphate acyltransferase converts LPA into phosphatidic acid (PA or 1,2-diacyl-sn-glycerol 3-phosphate) by esterifying an acyl-group to the sn-2 position of the glycerol backbone. PA is then transferred to the inner mitochondrial membrane to continue cardiolipin synthesis. Fourth, magnesium-dependent phosphatidate cytidylyltransferase catalyzes the conversion of PA into CDP-diacylglycerol. Fifth, CDP-diacylglycerol--glycerol-3-phosphate 3-phosphatidyltransferase synthesizes phosphatidylglycerophosphate (PGP). Sixth, phosphatidylglycerophosphatase and protein-tyrosine phosphatase dephosphorylates PGP to form phosphatidylglycerol (PG). Last, cardiolipin synthase catalyzes the synthesis of cardiolipin by transferring a phosphatidyl group from a second CDP-diacylglycerol to PG. It requires a divalent metal cation cofactor.

Reactions among these elements:
1. Dihydroxyacetone phosphate + NADH => Glycerol 3-phosphate + NAD; enzyme: Glycerol-3-phosphate dehydrogenase [NAD(+)], cytoplasmic (Gpd1)

Proteins:
Glycerol-3-phosphate dehydrogenase [NAD(+)], cytoplasmic (Gpd1, P13707); Glycerol-3-phosphate dehydrogenase [NAD(+)], cytoplasmic (Gpd1, Q5DTS5); 1-Acyl-sn-glycerol-3-phosphate acyltransferase epsilon (Agpat5, Q9D1E8); 1-acyl-sn-glycerol-3-phosphate acyltransferase epsilon (Agpat5, Q8CGN6); Phosphatidate cytidylyltransferase 2 (Cds2, Q99L43); Phosphatidate cytidylyltransferase 2 (Cds2, Q6NSU1); CDP-diacylglycerol--glycerol-3-phosphate 3-phosphatidyltransferase, mitochondrial (Pgs1, Q8BHF7); CDP-diacylglycerol--glycerol-3-phosphate 3-phosphatidyltransferase, mitochondrial (Pgs1, Q8R4R7); Phosphatidylglycerophosphatase and protein-tyrosine phosphatase 1 (Ptpmt1, Q66GT5); Phosphatidylglycerophosphatase and protein-tyrosine phosphatase 1 (Ptpmt1, Q9D622); Glycerol-3-phosphate acyltransferase; Cardiolipin synthase

Genes in the diagram:
Gpam, Crls1

Metabolites:
Coenzyme A; Cytidine monophosphate; Cytidine triphosphate; Dihydroxyacetone phosphate; Glycerol 3-phosphate; Hydrogen Ion; Isotetradecanoyl-CoA; NAD; NADH; PG(16:0/16:0); Phosphate; Pyrophosphate; Tridecanoyl-CoA; Water